AGORA2 Streptococcus pneumoniae CDC3059 06: Pentose phosphate pathway
Organism: Streptococcus pneumoniae CDC3059 06
18 reactions and 16 genes.

1. 2-dehydro-3-deoxy-D-gluconate-6-phosphate (EDA_R), EC 4.1.2.14
   2-Dehydro-3-deoxy-D-gluconate 6-phosphate <=> Glyceraldehyde 3-phosphate + Pyruvate  (cytosol)
   Genes: 453365.4.2093_1.peg

2. 2-Deoxy-D-ribose-5-phosphate acetaldehyde-lyase (DRPAr), EC 4.1.2.4
   2-deoxy-D-ribose 5-phosphate(2-) <=> Acetaldehyde + Glyceraldehyde 3-phosphate  (cytosol)
   Genes: SP305906_RS05970

3. Transketolase (TKT1), EC 2.2.1.1
   alpha-D-Ribose 5-phosphate + D-xylulose 5-phosphate(2-) <=> Glyceraldehyde 3-phosphate + Sedoheptulose 7-phosphate  (cytosol)
   Genes: 453365.4.1509_44.peg or 453365.4.1510_43.peg or 453365.4.2044_42.peg

4. Transketolase (TKT2), EC 2.2.1.1
   D-Erythrose 4-phosphate + D-xylulose 5-phosphate(2-) <=> D-Fructose 6-phosphate + Glyceraldehyde 3-phosphate  (cytosol)
   Genes: 453365.4.1509_44.peg or 453365.4.1510_43.peg or 453365.4.2044_42.peg

5. ATPSedoheptulose 7-phosphate 1-phosphotransferase (PFK_3), EC 2.7.1.11
   ATP + Sedoheptulose 7-phosphate => ADP + H+ + Sedoheptulose 1,7-bisphosphate  (cytosol)
   Genes: SP305906_RS11830

6. Sedoheptulose 1,7-bisphosphate D-glyceraldehyde-3-phosphate-lyase (FBA3), EC 4.1.2.13
   Sedoheptulose 1,7-bisphosphate <=> Dihydroxyacetone phosphate + D-Erythrose 4-phosphate  (cytosol)
   Genes: SP305906_RS04980

7. beta-D-Glucose-6-phosphateNADP+ 1-oxoreductase (G6PBDH), EC 1.1.1.49
   beta-D-glucose 6-phosphate + NADP+ <=> 6-phospho-D-glucono-1,5-lactone + H+ + NADPH  (cytosol)
   Genes: 453365.4.551_46.peg

8. 6-Phosphogluconolactonase (PGL), EC 3.1.1.31
   6-phospho-D-glucono-1,5-lactone + H2O => 6-Phospho-D-gluconate + H+  (cytosol)
   Genes: 453365.4.794_32.peg

9. Phosphogluconate Dehydrogenase (GND), EC 1.1.1.351, 1.1.1.44
   6-Phospho-D-gluconate + NADP+ => CO2 + NADPH + D-ribulose 5-phosphate(2-)  (cytosol)
   Genes: 453365.4.1976_18.peg

10. Ribulose 5-Phosphate 3-Epimerase (RPE), EC 5.1.3.1
   D-ribulose 5-phosphate(2-) <=> D-xylulose 5-phosphate(2-)  (cytosol)
   Genes: SP305906_RS13840

11. Ribose-5-Phosphate Isomerase (RPI), EC 5.3.1.6
   alpha-D-Ribose 5-phosphate <=> D-ribulose 5-phosphate(2-)  (cytosol)
   Genes: SP305906_RS05905

12. glucose 6-phosphate dehydrogenase (G6PDH2)
   D-Glucose 6-phosphate + NADP+ => 6-phospho-D-glucono-1,5-lactone + H+ + NADPH  (cytosol)
   Genes: 453365.4.551_46.peg

13. Phosphopentomutase (PPM), EC 5.4.2.-, 5.4.2.2, 5.4.2.7
   alpha-D-Ribose 1-phosphate <=> alpha-D-Ribose 5-phosphate  (cytosol)
   Genes: SP305906_RS05910

14. Phosphoribosylpyrophosphate Synthetase (PRPPS), EC 2.7.6.1
   ATP + alpha-D-Ribose 5-phosphate <=> AMP + H+ + 5-Phospho-alpha-D-ribose 1-diphosphate  (cytosol)
   Genes: SP305906_RS09055 or SP305906_RS12715

15. L-ribulokinase (L-ribulose) (RBK_L1), EC 2.7.1.16
   ATP + L-Ribulose => ADP + H+ + L-Ribulose 5-phosphate  (cytosol)

16. Xylitol Dehydrogenase (D-Xyulose-Forming) (XYLTD_Dr), EC 1.1.1.9
   NAD+ + xylitol <=> H+ + NADH + D-xylulose  (cytosol)
   Genes: SP305906_RS06815

17. Xylulokinase (XYLK), EC 2.7.1.17
   ATP + D-xylulose => ADP + H+ + D-xylulose 5-phosphate(2-)  (cytosol)

18. 2-Deoxy-D-Ribose 1-Phosphate 1, 5-Phosphomutase Ec:5.4.2.7 (r0570)
   2-Deoxy-D-ribose 1-phosphate <=> 2-deoxy-D-ribose 5-phosphate(2-)  (cytosol)
   Genes: SP305906_RS05910

Genes: SP305906_RS05970, 453365.4.2093_1.peg, SP305906_RS04980, 453365.4.551_46.peg, 453365.4.1976_18.peg, SP305906_RS11830, 453365.4.794_32.peg, SP305906_RS05910, SP305906_RS09055, SP305906_RS12715, SP305906_RS13840, SP305906_RS05905, 453365.4.1509_44.peg, 453365.4.1510_43.peg, 453365.4.2044_42.peg, SP305906_RS06815